One subsystem of EMBL GEMs Providencia stuartii MRSN 2154, a genome-scale metabolic model of Providencia stuartii MRSN 2154: 58 reactions and 50 genes.
The model file names no subsystems; reactions are grouped by the subsystem or pathway that their identifiers have in BiGG, VMH, KEGG or MetaCyc, so a group may be only a fragment of its pathway.

- Undecaprenyl-diphospho N-acetylglucosamine-N-acetylmannosaminuronate-N-acetamido-4,6-dideoxy-D-galactose [cytosol] => Undecaprenyl-diphospho N-acetylglucosamine-N-acetylmannosaminuronate-N-acetamido-4,6-dideoxy-D-galactose [periplasm]. Enterobacterial common antigen transferase (flippase, cytoplasm to periplasm), encoded by wzxE [WP_004915501_1].
- 2 Undecaprenyl-diphospho N-acetylglucosamine-N-acetylmannosaminuronate-N-acetamido-4,6-dideoxy-D-galactose => (enterobacterial common antigen)x2 undecaprenyl-diphosphate + H+ + Undecaprenyl diphosphate in the periplasm. Enterobacterial common antigen polymerase (periplasm), encoded by wzyE [WP_004915508_1] and wzzE [WP_014657281_1].
- (enterobacterial common antigen)x2 undecaprenyl-diphosphate + Undecaprenyl-diphospho N-acetylglucosamine-N-acetylmannosaminuronate-N-acetamido-4,6-dideoxy-D-galactose => (enterobacterial common antigen)x3 undecaprenyl-diphosphate + H+ + Undecaprenyl diphosphate in the periplasm. Enterobacterial common antigen polymerase (periplasm), encoded by wzyE [WP_004915508_1] and wzzE [WP_014657281_1].
- (enterobacterial common antigen)x3 undecaprenyl-diphosphate + Undecaprenyl-diphospho N-acetylglucosamine-N-acetylmannosaminuronate-N-acetamido-4,6-dideoxy-D-galactose => (enterobacterial common antigen)x4 undecaprenyl-diphosphate + H+ + Undecaprenyl diphosphate in the periplasm. Enterobacterial common antigen polymerase (periplasm), encoded by wzyE [WP_004915508_1] and wzzE [WP_014657281_1].
- Core oligosaccharide lipid A + (enterobacterial common antigen)x4 undecaprenyl-diphosphate => (enterobacterial common antigen)x4 core oligosaccharide lipid A + H+ + Undecaprenyl diphosphate in the periplasm. Enterobacterial common antigen (x4) O-antigen ligase (periplasm), no gene assigned.
- ATP [cytosol] + H2O [cytosol] + (enterobacterial common antigen)x4 core oligosaccharide lipid A [periplasm] => ADP [cytosol] + H+ [cytosol] + Phosphate [cytosol] + (enterobacterial common antigen)x4 core oligosaccharide lipid A [extracellular space]. Enterobacterial common antigen (x4) core oligosaccharide lipid A transport via ABC system (periplasm to extracellular), encoded by lptF [WP_004915961_1] and lptG [WP_004915962_1] and lptC [WP_004925475_1] and lptA [WP_004925478_1] and lptB [WP_004925481_1].
- ATP [cytosol] + H2O [cytosol] + KDO(2)-lipid IV(A) [periplasm] => ADP [cytosol] + H+ [cytosol] + Phosphate [cytosol] + KDO(2)-lipid IV(A) [extracellular space]. KDO(2)-lipid IV A transport via ABC system (periplasm to extracellular), encoded by lptF [WP_004915961_1] and lptG [WP_004915962_1] and lptC [WP_004925475_1] and lptA [WP_004925478_1] and lptB [WP_004925481_1].
- D-Arabinose 5-phosphate + H2O + Phosphoenolpyruvate => 3-Deoxy-D-manno-octulosonate 8-phosphate + Phosphate in the cytosol. 3-deoxy -D-manno-octulosonic -acid 8-phosphate synthase (EC 2.5.1.55), encoded by kdsA [WP_014658273_1].
- H2O + 3-Deoxy-D-manno-octulosonate 8-phosphate => 3-Deoxy-D-manno-2-octulosonate + Phosphate in the cytosol. 3-deoxy-manno-octulosonate-8-phosphatase (EC 3.1.3.45), encoded by kdsC [WP_014657574_1].
- CTP + 3-Deoxy-D-manno-2-octulosonate => CMP-3-deoxy-D-manno-octulosonate + Diphosphate in the cytosol. 3-deoxy-manno-octulosonate cytidylyltransferase (EC 2.7.7.38), encoded by kdsB [WP_014657931_1].
- CMP-3-deoxy-D-manno-octulosonate + 2,3,2'3'-Tetrakis(beta-hydroxymyristoyl)-D-glucosaminyl-1,6-beta-D-glucosamine 1,4'-bisphosphate => CMP + H+ + KDO-lipid IV(A) in the cytosol. 3-deoxy-D-manno-octulosonic acid transferase (EC 2.4.99.12), encoded by waaA [WP_014657204_1].
- CMP-3-deoxy-D-manno-octulosonate + KDO-lipid IV(A) => CMP + H+ + KDO(2)-lipid IV(A) in the cytosol. 3-deoxy-D-manno-octulosonic acid transferase (EC 2.4.99.13), encoded by waaA [WP_014657204_1].
- Dodecanoyl-ACP (n-C12:0ACP) + KDO(2)-lipid IV(A) => Acyl carrier protein + KDO(2)-lipid IV(A) with laurate in the cytosol. Endotoxin Synthesis (lauroyl transferase) (EC 2.3.1.241), encoded by VQ573_RS13415 [WP_004918492_1].
- (R)-3-Hydroxytetradecanoyl-[acyl-carrier protein] + UDP-N-acetyl-D-glucosamine <=> Acyl carrier protein + UDP-3-O-(3-hydroxytetradecanoyl)-N-acetylglucosamine in the cytosol. UDP-N-acetylglucosamine acyltransferase (EC 2.3.1.129), encoded by lpxA [WP_004916754_1] or (lpxA [WP_004916754_1] and acpP [WP_004920830_1]).
- H2O + UDP-3-O-(3-hydroxytetradecanoyl)-N-acetylglucosamine => Acetate + UDP-3-O-(3-hydroxytetradecanoyl)-D-glucosamine in the cytosol. UDP-3-O-acetylglucosamine deacetylase (EC 3.5.1.108), encoded by lpxC [WP_004921892_1].
- (R)-3-Hydroxytetradecanoyl-[acyl-carrier protein] + UDP-3-O-(3-hydroxytetradecanoyl)-D-glucosamine => Acyl carrier protein + H+ + UDP-2,3-bis(3-hydroxytetradecanoyl)glucosamine in the cytosol. UDP-3-O-(3-hydroxymyristoyl)glucosamine acyltransferase (EC 2.3.1.191), encoded by lpxD [WP_014657685_1].
- 2,3-Bis(3-hydroxytetradecanoyl)-beta-D-glucosaminyl 1-phosphate + UDP-2,3-bis(3-hydroxytetradecanoyl)glucosamine => H+ + Lipid A Disaccharide + UDP in the cytosol. Lipid A disaccaride synthase (EC 2.4.1.182), encoded by lpxB [WP_004916749_1].
- ATP + Lipid A Disaccharide => ADP + H+ + 2,3,2'3'-Tetrakis(beta-hydroxymyristoyl)-D-glucosaminyl-1,6-beta-D-glucosamine 1,4'-bisphosphate in the cytosol. Tetraacyldisaccharide 4'kinase (EC 2.7.1.130), encoded by lpxK [WP_014657930_1].
- H2O + UDP-2,3-bis(3-hydroxytetradecanoyl)glucosamine => 2 H+ + 2,3-Bis(3-hydroxytetradecanoyl)-beta-D-glucosaminyl 1-phosphate + UMP in the cytosol. UDP-sugar hydrolase (EC 3.6.1.54), encoded by ushA [WP_004922398_1] or VQ573_RS05650 [WP_014656535_1].
- KDO(2)-lipid IV(A) with laurate + Myristoyl-ACP (n-C14:0ACP) => Acyl carrier protein + KDO(2)-lipid (A) in the cytosol. Endotoxin Synthesis (myristoyl transferase) (EC 2.3.1.243), encoded by WP_014658294.1.
- ADP-L-glycero-D-manno-heptose + KDO(2)-lipid (A) => ADP + H+ + Heptosyl-kdo2-lipidA in the cytosol. Heptosyltransferase I (LPS core synthesis) (EC 2.4), encoded by rfaC [WP_014657207_1].
- ADP-L-glycero-D-manno-heptose + Heptosyl-kdo2-lipidA => ADP + H+ + Heptosyl-heptosyl-kdo2-lipidA in the cytosol. Heptosyltransferase II (LPS core synthesis) (EC 2), encoded by rfaF [WP_014657208_1].
- ATP + Heptosyl-heptosyl-kdo2-lipidA => ADP + H+ + Phospho-heptosyl-heptosyl-kdo2-lipidA in the cytosol. LPS heptose kinase I (LPS core synthesis), encoded by rfaP [WP_014657196_1].
- ADP-L-glycero-D-manno-heptose + Phospho-heptosyl-heptosyl-kdo2-lipidA => ADP + H+ + Heptosyl-phospho-heptosyl-heptosyl-kdo2-lipidA in the cytosol. Heptosyltransferase III (LPS core synthesis), encoded by rfaQ [WP_004924247_1].
- ATP + Heptosyl-phospho-heptosyl-heptosyl-kdo2-lipidA => ADP + H+ + Phospho-heptosyl-phospho-heptosyl-heptosyl-kdo2-lipidA in the cytosol. LPS heptose kinase II (LPS core synthesis), encoded by WP_014657182.1.
- CMP-3-deoxy-D-manno-octulosonate + Phospho-heptosyl-phospho-heptosyl-heptosyl-kdo2-lipidA => CMP + H+ + Kdo-phospho-heptosyl-phospho-heptosyl-heptosyl-kdo2-lipidA in the cytosol. 3-deoxy-D-manno-octulosonic acid transferase III (LPS core biosynthesis), no gene assigned.
- DTDP-L-rhamnose + Kdo-phospho-heptosyl-phospho-heptosyl-heptosyl-kdo2-lipidA => DTDP + H+ + Inner core oligosaccharide lipid A (E coli) in the cytosol. Rhamnosyltransferase I (LPS core biosynthesis), no gene assigned.
- Inner core oligosaccharide lipid A (E coli) + UDPglucose => Glucosyl-inner core oligosaccharide lipid A + H+ + UDP in the cytosol. Glucosyltransferase I (LPS core synthesis), encoded by VQ573_RS20120 [WP_014657195_1].
- Glucosyl-inner core oligosaccharide lipid A + UDPglucose => Galactosyl-glucosyl-inner core oligosaccharide lipid A + H+ + UDP in the cytosol. Galactosyltransferase I (LPS core synthesis), no gene assigned.
- Galactosyl-glucosyl-inner core oligosaccharide lipid A + UDPglucose => Glucosyl-galactosyl-glucosyl-inner core oligosaccharide lipid A + H+ + UDP in the cytosol. Glucosyltransferase II (LPS core synthesis), encoded by waaO [WP_014657197_1].
- Glucosyl-galactosyl-glucosyl-inner core oligosaccharide lipid A + UDPglucose => Glucosyl-glucosyl-galactosyl-glucosyl-inner core oligosaccharide lipid A + H+ + UDP in the cytosol. Glucosyltransferase III (LPS core synthesis), encoded by VQ573_RS20100 [WP_014657199_1].
- ADP-L-glycero-D-manno-heptose + Glucosyl-glucosyl-galactosyl-glucosyl-inner core oligosaccharide lipid A => ADP + Core oligosaccharide lipid A + H+ in the cytosol. Heptosyltransferase IV (LPS core synthesis) (EC 2.4.1.56), no gene assigned.
- ATP [cytosol] + Core oligosaccharide lipid A [cytosol] + H2O [cytosol] => ADP [cytosol] + H+ [cytosol] + Phosphate [cytosol] + Core oligosaccharide lipid A [periplasm]. Core oligosaccharide lipid A transport via ABC system (periplasm), encoded by msbA [WP_004918144_1].
- ATP [cytosol] + H2O [cytosol] + Core oligosaccharide lipid A [periplasm] => ADP [cytosol] + H+ [cytosol] + Phosphate [cytosol] + Core oligosaccharide lipid A [extracellular space]. Core oligosaccharide lipid A transport via ABC system (periplasm to extracellular), encoded by lptF [WP_004915961_1] and lptG [WP_004915962_1] and lptC [WP_004925475_1] and lptA [WP_004925478_1] and lptB [WP_004925481_1].
- Core oligosaccharide lipid A + H+ + Hexadecanoate (n-C16:0) => H2O + Hepta-acylated core oligosaccharide lipid A (E. coli) in the extracellular space. Core oligosaccharide lipid A:hexadecanoate transferase (n-C16:0) (extracellular membrane), encoded by pagP [WP_014656133_1].
- Core oligosaccharide lipid A + Undecaprenyl phosphate-4-amino-4-deoxy-L-arabinose => 4-Amino-4-deoxy-L-arabinose modified core oligosaccharide lipid A + Undecaprenyl phosphate in the periplasm. 4-amino-4-deoxy-L-arabinotransferase (LPS lipid A modification, periplasmic face of membrane)), encoded by arnT [WP_004919103_1] or arnT [WP_004925999_1].
- ATP [cytosol] + H2O [cytosol] + 4-Amino-4-deoxy-L-arabinose modified core oligosaccharide lipid A [periplasm] => ADP [cytosol] + H+ [cytosol] + Phosphate [cytosol] + 4-Amino-4-deoxy-L-arabinose modified core oligosaccharide lipid A [extracellular space]. Arabinose modified core oligosaccharide lipid A transport via ABC system (periplasm to extracellular), encoded by lptF [WP_004915961_1] and lptG [WP_004915962_1] and lptC [WP_004925475_1] and lptA [WP_004925478_1] and lptB [WP_004925481_1].
- Undecaprenyl phosphate [periplasm] => Undecaprenyl phosphate [cytosol]. Undecaprenyl phosphate transport (cytoplasm to periplasm), no gene assigned.
- Undecaprenyl phosphate + Uridine 5''-diphospho-{beta}-4-deoxy-4-formamido-L-arabinose => Undecaprenyl phosphate-4-amino-4-formyl-L-arabinose + UDP in the cytosol. Undecaprenyl phosphate-L-Ara4FN transferase, encoded by arnC [WP_004919099_1].
- H2O + Undecaprenyl phosphate-4-amino-4-formyl-L-arabinose => Formate + Undecaprenyl phosphate-4-amino-4-deoxy-L-arabinose in the cytosol. Undecaprenyl phosphate-L-Ara4FN formylase, encoded by arnD [WP_014658202_1].
- Undecaprenyl phosphate-4-amino-4-deoxy-L-arabinose [cytosol] => Undecaprenyl phosphate-4-amino-4-deoxy-L-arabinose [periplasm]. Transport (cytoplasm to periplasm), encoded by arnE [WP_004919105_1] and arnF [WP_004919107_1].
- ATP [cytosol] + H2O [cytosol] + KDO(2)-lipid (A) [cytosol] => ADP [cytosol] + H+ [cytosol] + Phosphate [cytosol] + KDO(2)-lipid (A) [periplasm]. Lipid A transport via ABC system (periplasm), encoded by msbA [WP_004918144_1] or WP_014656766.1.
- ATP [cytosol] + H2O [cytosol] + KDO(2)-lipid (A) [periplasm] => ADP [cytosol] + H+ [cytosol] + Phosphate [cytosol] + KDO(2)-lipid (A) [extracellular space]. Lipid A transport via ABC system (periplasm to extracellular), encoded by lptF [WP_004915961_1] and lptG [WP_004915962_1] and lptC [WP_004925475_1] and lptA [WP_004925478_1] and lptB [WP_004925481_1].
- H+ + Hexadecanoate (n-C16:0) + KDO(2)-lipid (A) => H2O + Hepta-acylated KDO(2)-lipid (A) in the extracellular space. Lipid A:hexadecanoate transferase (n-C16:0) (extracellular membrane), encoded by pagP [WP_014656133_1].
- KDO(2)-lipid (A) + Phosphatidylethanolamine (dihexadec-9enoyl, n-C16:1) => 1,2-Diacyl-sn-glycerol (dihexadec-9-enoyl, n-C16:1) + Phosphoethanolamine KDO(2)-lipid (A) in the periplasm. Phosphoethanolamine transferase (c-C16:1), encoded by VQ573_RS04085 [WP_004927389_1] or VQ573_RS00035 [WP_014657162_1].
- ATP [cytosol] + H2O [cytosol] + Phosphoethanolamine KDO(2)-lipid (A) [periplasm] => ADP [cytosol] + H+ [cytosol] + Phosphate [cytosol] + Phosphoethanolamine KDO(2)-lipid (A) [extracellular space]. Phosphoethanolamine lipid A transport via ABC system (periplasm to extracellular), encoded by lptF [WP_004915961_1] and lptG [WP_004915962_1] and lptC [WP_004925475_1] and lptA [WP_004925478_1] and lptB [WP_004925481_1].
- Cis-hexadec-9-enoyl-[acyl-carrier protein] (n-C16:1) + KDO(2)-lipid IV(A) => Acyl carrier protein + KDO(2)-lipid IV(A) with palmitoleoyl in the cytosol. Endotoxin Synthesis (palmitoleoyl ACP), encoded by lpxL [WP_014656467_1].
- KDO(2)-lipid IV(A) with palmitoleoyl + Myristoyl-ACP (n-C14:0ACP) => Acyl carrier protein + Cold adapted KDO(2)-lipid (A) in the cytosol. Endotoxin Synthesis (myristoyl transferase), encoded by WP_014658294.1.
- ATP [cytosol] + H2O [cytosol] + Cold adapted KDO(2)-lipid (A) [cytosol] => ADP [cytosol] + H+ [cytosol] + Phosphate [cytosol] + Cold adapted KDO(2)-lipid (A) [periplasm]. Lipid (cold) A transport via ABC system (periplasm), encoded by msbA [WP_004918144_1].
- ATP [cytosol] + H2O [cytosol] + Cold adapted KDO(2)-lipid (A) [periplasm] => ADP [cytosol] + H+ [cytosol] + Phosphate [cytosol] + Cold adapted KDO(2)-lipid (A) [extracellular space]. Cold lipid A transport via ABC system (periplasm to extracellular), encoded by lptF [WP_004915961_1] and lptG [WP_004915962_1] and lptC [WP_004925475_1] and lptA [WP_004925478_1] and lptB [WP_004925481_1].
- Sedoheptulose 7-phosphate => D-Glycero-D-manno-heptose 7-phosphate in the cytosol. Sedoheptulose 7-phosphate isomerase (EC 5.3.1.28), encoded by diaA [WP_004925390_1] or lpcA [WP_014656671_1] or VQ573_RS01730 [WP_014656964_1].
- ATP + D-Glycero-D-manno-heptose 7-phosphate => ADP + D-Glycero-D-manno-heptose 1,7-bisphosphate + H+ in the cytosol. D-glycero-D-manno-heptose 7-phosphate kinase, encoded by hldE [WP_004925155_1].
- D-Glycero-D-manno-heptose 1,7-bisphosphate + H2O => D-Glycero-D-manno-heptose 1-phosphate + Phosphate in the cytosol. D-glycero-D-manno-heptose 1,7-bisphosphate phosphatase, encoded by gmhB [WP_004916695_1].
- ATP + D-Glycero-D-manno-heptose 1-phosphate + H+ => ADP-D-glycero-D-manno-heptose + Diphosphate in the cytosol. D-glycero-D-manno-hepose 1-phosphate adenyltransferase (EC 2.7.7.70), encoded by hldE [WP_004925155_1].
- ADP-D-glycero-D-manno-heptose => ADP-L-glycero-D-manno-heptose in the cytosol. ADP-D-glycero-D-manno-heptose epimerase (EC 5.1.3.20), encoded by rfaD [WP_004924289_1] or denD [WP_004924696_1].
- NAD+ + UDP-D-glucuronate => CO2 + NADH + UDP-4-keto-pyranose in the cytosol. UDP-glucuronate C-4'' decarboxylase (EC 1.1.1.305), encoded by arnA [WP_004919101_1].
- L-Glutamate + UDP-4-keto-pyranose <=> 2-Oxoglutarate + Uridine 5''-diphospho-{beta}-4-deoxy-4-amino-L-arabinose in the cytosol. UDP-4''-ketopentose:UDP-4-amino-4-deoxy-L-arabinose aminotransferase (EC 2.6.1.87), encoded by arnB [WP_014658201_1].
- 10-Formyltetrahydrofolate + Uridine 5''-diphospho-{beta}-4-deoxy-4-amino-L-arabinose => H+ + 5,6,7,8-Tetrahydrofolate + Uridine 5''-diphospho-{beta}-4-deoxy-4-formamido-L-arabinose in the cytosol. UDP-L-Ara4N formyltransferase (EC 2.1.2.13), encoded by arnA [WP_004919101_1].

Subsystem: Lipopolysaccharide Biosynthesis / Recycling